agita_genomic (mishakula-group/Dechloromonas_agitata_GSM): Reactions with no subsystem (part 2 of 6)
Organism: an organism or community that the file does not name
50 reactions and 41 genes.

(continued) 10 agitata_rxn01873_agitata_c0_agitata_c upper bound + 10 agitata_ALCD25xi_agitata_c lower bound + 10 agitata_ALCD25xi_agitata_c upper bound + 10 agitata_rxn01906_agitata_c0_agitata_c lower bound + 10 agitata_rxn01906_agitata_c0_agitata_c upper bound + 10 agitata_ACGK_agitata_c lower bound + 10 agitata_ACGK_agitata_c upper bound + 10 agitata_r0558_agitata_c lower bound + 10 agitata_r0558_agitata_c upper bound + 10 agitata_rxn01939_agitata_c0_agitata_c lower bound + 10 agitata_rxn01939_agitata_c0_agitata_c upper bound + 10 agitata__4HALDD_agitata_c upper bound + 10 agitata_rxn01947_agitata_c0_agitata_c lower bound + 10 agitata_rxn01947_agitata_c0_agitata_c upper bound + 10 agitata_NTD10_agitata_c upper bound + 10 agitata_NTPP11_agitata_c upper bound + 10 agitata_SERH_agitata_c upper bound + 10 agitata_DAPDA_agitata_c upper bound + 10 agitata_SDPDS_agitata_c upper bound + 10 agitata_DAPE_agitata_c lower bound + 10 agitata_DAPE_agitata_c upper bound + 10 agitata_G6PBDH_agitata_c lower bound + 10 agitata_G6PBDH_agitata_c upper bound + 10 agitata_rxn01977_agitata_c0_agitata_c lower bound + 10 agitata_rxn01977_agitata_c0_agitata_c upper bound + 10 agitata_PUNP6_agitata_c lower bound + 10 agitata_PUNP6_agitata_c upper bound + 10 agitata_PPM2_agitata_c lower bound + 10 agitata_PPM2_agitata_c upper bound + 10 agitata_rxn01993_agitata_c0_agitata_c lower bound + 10 agitata_rxn01993_agitata_c0_agitata_c upper bound + 10 agitata_MME_agitata_c lower bound + 10 agitata_MME_agitata_c upper bound + 10 agitata_TDPGDH_agitata_c upper bound + 10 agitata_TDPDRE_agitata_c lower bound + 10 agitata_TDPDRE_agitata_c upper bound + 10 agitata_TDPDRR_agitata_c lower bound + 10 agitata_TDPDRR_agitata_c upper bound + 10 agitata_UAMAGS_agitata_c upper bound + 10 agitata_rxn02009_agitata_c0_agitata_c upper bound + 10 agitata_rxn02011_agitata_c0_agitata_c upper bound + 10 agitata_rxn02041_agitata_c0_agitata_c lower bound + 10 agitata_rxn02041_agitata_c0_agitata_c upper bound + 10 agitata_PSP_D_agitata_c upper bound + 10 agitata_ASAPT_agitata_c lower bound + 10 agitata_ASAPT_agitata_c upper bound + 10 agitata_rxn02106_agitata_c0_agitata_c lower bound + 10 agitata_rxn02106_agitata_c0_agitata_c upper bound + 10 agitata_rxn02107_agitata_c0_agitata_c lower bound + 10 agitata_rxn02107_agitata_c0_agitata_c upper bound + 10 agitata_rxn02121_agitata_c0_agitata_c lower bound + 10 agitata_rxn02121_agitata_c0_agitata_c upper bound + 10 agitata_APNPT_agitata_c upper bound + 10 agitata_rxn02138_agitata_c0_agitata_c lower bound + 10 agitata_rxn02138_agitata_c0_agitata_c upper bound + 10 agitata_DNADDP_agitata_c upper bound + 10 agitata_NNATm_agitata_c lower bound + 10 agitata_NNATm_agitata_c upper bound + 10 agitata_rxn02159_agitata_c0_agitata_c lower bound + 10 agitata_rxn02159_agitata_c0_agitata_c upper bound + 10 agitata_HISTP_agitata_c upper bound + 10 agitata_ECOAH1_agitata_c lower bound + 10 agitata_ECOAH1_agitata_c upper bound + 10 agitata_rxn02168_agitata_c0_agitata_c lower bound + 10 agitata_rxn02168_agitata_c0_agitata_c upper bound + 10 agitata_APPAT_agitata_c lower bound + 10 agitata_APPAT_agitata_c upper bound + 10 agitata_DPCOAPP_agitata_c upper bound + 10 agitata_HPHL_agitata_c lower bound + 10 agitata_HPHL_agitata_c upper bound + 10 agitata_rxn02185_agitata_c0_agitata_c lower bound + 10 agitata_rxn02185_agitata_c0_agitata_c upper bound + 10 agitata_rxn02186_agitata_c0_agitata_c upper bound + 10 agitata_rxn02200_agitata_c0_agitata_c upper bound + 10 agitata_rxn02201_agitata_c0_agitata_c upper bound + 10 agitata_ALCD21_D_agitata_c lower bound + 10 agitata_ALCD21_D_agitata_c upper bound + 10 agitata_DHQS_agitata_c upper bound + 10 agitata_DHQTi_agitata_c upper bound + 10 agitata_AMID3_agitata_c upper bound + 10 agitata_rxn02228_agitata_c0_agitata_c lower bound + 10 agitata_rxn02228_agitata_c0_agitata_c upper bound + 10 agitata__13PPDH_agitata_c lower bound + 10 agitata__13PPDH_agitata_c upper bound + 10 agitata_rxn02244_agitata_c0_agitata_c lower bound + 10 agitata_rxn02244_agitata_c0_agitata_c upper bound + 10 agitata_ACSERSULL_agitata_c lower bound + 10 agitata_ACSERSULL_agitata_c upper bound + 10 agitata_rxn02258_agitata_c0_agitata_c lower bound + 10 agitata_rxn02258_agitata_c0_agitata_c upper bound + 10 agitata_rxn02260_agitata_c0_agitata_c upper bound + 10 agitata__3HPCOAHYD_agitata_c lower bound + 10 agitata_UPP3S_agitata_c lower bound + 10 agitata_UPP3S_agitata_c upper bound + 10 agitata_rxn02267_agitata_c0_agitata_c lower bound + 10 agitata_rxn02268_agitata_c0_agitata_c upper bound + 10 agitata_OIVD3_agitata_c upper bound + 10 agitata_GDBTALDH_agitata_c lower bound + 10 agitata_GDBTALDH_agitata_c upper bound + 10 agitata_OARGDC_agitata_c upper bound + 10 agitata_AMID_agitata_c upper bound + 10 agitata_DBTS_agitata_c upper bound + 10 agitata_rxn02285_agitata_c0_agitata_c lower bound + 10 agitata_rxn02286_agitata_c0_agitata_c upper bound + 10 agitata_UPP3MT_agitata_c lower bound + 10 agitata_UPP3MT_agitata_c upper bound + 10 agitata_UPPDC1_agitata_c upper bound + 10 agitata_CHCOAL_agitata_c upper bound + 10 agitata_AOXSr_agitata_c upper bound + 10 agitata_rxn02302_agitata_c0_agitata_c lower bound + 10 agitata_rxn02302_agitata_c0_agitata_c upper bound + 10 agitata_CPPPGO_agitata_c upper bound + 10 agitata_rxn02304_agitata_c0_agitata_c upper bound + 10 agitata_TMPPP_agitata_c upper bound + 10 agitata_AMAOTr_agitata_c lower bound + 10 agitata_AMAOTr_agitata_c upper bound + 10 agitata_AOOA_agitata_c lower bound + 10 agitata_AOOA_agitata_c upper bound + 10 agitata_rxn02331_agitata_c0_agitata_c lower bound + 10 agitata_PPCDC_agitata_c upper bound + 10 agitata_rxn02342_agitata_c0_agitata_c lower bound + 10 agitata_rxn02342_agitata_c0_agitata_c upper bound + 10 agitata_rxn02345_c0 lower bound + 10 agitata_rxn02345_c0 upper bound + 10 agitata_rxn02350_agitata_c0_agitata_c lower bound + 10 agitata_rxn02350_agitata_c0_agitata_c upper bound + 10 agitata__34DHALDD_agitata_c lower bound + 10 agitata__34DHALDD_agitata_c upper bound + 10 agitata_G5DHx_agitata_c lower bound + 10 agitata_G5SADrm_agitata_c upper bound + 10 agitata_rxn02376_agitata_c0_agitata_c lower bound + 10 agitata_rxn02376_agitata_c0_agitata_c upper bound + 10 agitata_rxn02379_agitata_c0_agitata_c lower bound + 10 agitata_rxn02379_agitata_c0_agitata_c upper bound + 10 agitata_rxn02380_agitata_c0_agitata_c lower bound + 10 agitata_rxn02380_agitata_c0_agitata_c upper bound + 10 agitata_NT5C_agitata_c upper bound + 10 agitata_NNDPR_agitata_c lower bound + 10 agitata_rxn02404_agitata_c0_agitata_c upper bound + 10 agitata_rxn02405_agitata_c0_agitata_c upper bound + 10 agitata_rxn02424_agitata_c0_agitata_c upper bound + 10 agitata_rxn02441_agitata_c0_agitata_c lower bound + 10 agitata_rxn02441_agitata_c0_agitata_c upper bound + 10 agitata_GDTP_agitata_c upper bound + 10 agitata_AGGPR_agitata_c lower bound + 10 agitata_AGGPR_agitata_c upper bound + 10 agitata_IGPDH_agitata_c upper bound + 10 agitata_APRAUR_agitata_c lower bound + 10 agitata_APRAUR_agitata_c upper bound + 10 agitata_DHPPDA2_agitata_c upper bound + 10 agitata_PSCIT_agitata_c lower bound + 10 agitata_PSCIT_agitata_c upper bound + 10 agitata_rxn02504_agitata_c0_agitata_c upper bound + 10 agitata_IGPS_agitata_c upper bound + 10 agitata_PRAI_agitata_c lower bound + 10 agitata_PRAI_agitata_c upper bound + 10 agitata_rxn02516_agitata_c0_agitata_c upper bound + 10 agitata_NDPK10_agitata_c lower bound + 10 agitata_NDPK10_agitata_c upper bound + 10 agitata_NTPP10_agitata_c upper bound + 10 agitata_SELNPS_agitata_c lower bound + 10 agitata_SELNPS_agitata_c upper bound + 10 agitata_rxn02570_agitata_c0_agitata_c lower bound + 10 agitata_rxn02570_agitata_c0_agitata_c upper bound + 10 agitata_ACSERL_agitata_c upper bound + 10 agitata_ACOAR3m_agitata_c lower bound + 10 agitata_ACOA80OR_agitata_c lower bound + 10 agitata_ACOA80OR_agitata_c upper bound + 10 agitata_ACACT4m_agitata_c lower bound + 10 agitata_ACACT4m_agitata_c upper bound + 10 agitata_ACOAR5m_agitata_c lower bound + 10 agitata_ACOA120OR_agitata_c lower bound + 10 agitata_ACOA120OR_agitata_c upper bound + 10 agitata_rxn02729_agitata_c0_agitata_c lower bound + 10 agitata_rxn02729_agitata_c0_agitata_c upper bound + 10 agitata_rxn02744_agitata_c0_agitata_c lower bound + 10 agitata_rxn02744_agitata_c0_agitata_c upper bound + 10 agitata_rxn02747_agitata_c0_agitata_c upper bound + 10 agitata_rxn02749_agitata_c0_agitata_c lower bound + 10 agitata_rxn02749_agitata_c0_agitata_c upper bound + 10 agitata_rxn02770_agitata_c0_agitata_c lower bound + 10 agitata_rxn02770_agitata_c0_agitata_c upper bound + 10 agitata_IMDHT_agitata_c lower bound + 10 agitata_IMDHT_agitata_c upper bound + 10 agitata_ACOAR6m_agitata_c lower bound + 10 agitata_ACOA140OR_agitata_c lower bound + 10 agitata_ACOA140OR_agitata_c upper bound + 10 agitata_ACACT7m_agitata_c lower bound + 10 agitata_ACACT7m_agitata_c upper bound + 10 agitata_IMDHT_3c2hmp_agitata_c lower bound + 10 agitata_IMDHT_3c2hmp_agitata_c upper bound + 10 agitata_rxn02812_agitata_c0_agitata_c lower bound + 10 agitata_rxn02812_agitata_c0_agitata_c upper bound + 10 agitata_SUCBZL_agitata_c upper bound + 10 agitata_PRADPh_agitata_c upper bound + 10 agitata_PRACHh_agitata_c lower bound + 10 agitata_PRACHh_agitata_c upper bound + 10 agitata_ALDD20x_1_agitata_c lower bound + 10 agitata_ALDD20x_1_agitata_c upper bound + 10 agitata_ACOAD8m_agitata_c upper bound + 10 agitata_rxn02869_agitata_c0_agitata_c lower bound + 10 agitata_rxn02869_agitata_c0_agitata_c upper bound + 10 agitata_rxn02875_agitata_c0_agitata_c lower bound + 10 agitata_rxn02875_agitata_c0_agitata_c upper bound + 10 agitata_ECH_3hivcoa_agitata_c lower bound + 10 agitata_ECH_3hivcoa_agitata_c upper bound + 10 agitata_MCCC_agitata_c upper bound + 10 agitata_PPRGL_agitata_c upper bound + 10 agitata_NNDMBRT_agitata_c lower bound + 10 agitata_NNDMBRT_agitata_c upper bound + 10 agitata_ECOAH5_agitata_c lower bound + 10 agitata_ECOAH5_agitata_c upper bound + 10 agitata_PSAT_agitata_c lower bound + 10 agitata_PSAT_agitata_c upper bound + 10 agitata_rxn02928_agitata_c0_agitata_c lower bound + 10 agitata_rxn02929_agitata_c0_agitata_c lower bound + 10 agitata_HACD9_agitata_c lower bound + 10 agitata_HACD9_agitata_c upper bound + 10 agitata_ECOAH9ir_agitata_c lower bound + 10 agitata_ECOAH9ir_agitata_c upper bound + 10 agitata_rxn02936_agitata_c0_agitata_c lower bound + 10 agitata_rxn02936_agitata_c0_agitata_c upper bound + 10 agitata_rxn02937_agitata_c0_agitata_c upper bound + 10 agitata_SOTA_agitata_c lower bound + 10 agitata_SOTA_agitata_c upper bound + 10 agitata_rxn02949_agitata_c0_agitata_c lower bound + 10 agitata_rxn02949_agitata_c0_agitata_c upper bound + 10 agitata_rxn02986_agitata_c0_agitata_c lower bound + 10 agitata_rxn02986_agitata_c0_agitata_c upper bound + 10 agitata_QULNS_agitata_c lower bound + 10 agitata_rxn02990_agitata_c0_agitata_c lower bound + 10 agitata_rxn02996_agitata_c0_agitata_c lower bound + 10 agitata_rxn02996_agitata_c0_agitata_c upper bound + 10 agitata_FPGFTh_agitata_c lower bound + 10 agitata_FPGFTh_agitata_c upper bound + 10 agitata_THDPS_agitata_c upper bound + 10 agitata_APCPT_agitata_c upper bound + 10 agitata_MHPGLUT_agitata_c upper bound + 10 agitata__4C2HM6SADH_agitata_c lower bound + 10 agitata__4C2HM6SADH_agitata_c upper bound + 10 agitata_MTRI_agitata_c lower bound + 10 agitata_MTRI_agitata_c upper bound + 10 agitata_MICITDr_agitata_c lower bound + 10 agitata_MICITDr_agitata_c upper bound + 10 agitata_IPMD_agitata_c lower bound + 10 agitata_IPMD_agitata_c upper bound + 10 agitata_rxn03068_agitata_c0_agitata_c lower bound + 10 agitata_rxn03068_agitata_c0_agitata_c upper bound + 10 agitata_rxn03071_agitata_c0_agitata_c lower bound + 10 agitata_rxn03071_agitata_c0_agitata_c upper bound + 10 agitata_DLDLBT_agitata_c lower bound + 10 agitata_DLDLBT_agitata_c upper bound + 10 agitata_rxn03084_agitata_c0_agitata_c upper bound + 10 agitata_SDPTA_agitata_c lower bound + 10 agitata_SDPTA_agitata_c upper bound + 10 agitata_rxn03106_agitata_c0_agitata_c lower bound + 10 agitata_rxn03106_agitata_c0_agitata_c upper bound + 10 agitata_rxn03126_agitata_c0_agitata_c upper bound + 10 agitata_USHD_agitata_c upper bound + 10 agitata_IG3PS_agitata_c lower bound + 10 agitata_IG3PS_agitata_c upper bound + 10 agitata_rxn03136_agitata_c0_agitata_c lower bound + 10 agitata_rxn03136_agitata_c0_agitata_c upper bound + 10 agitata_AICART_agitata_c lower bound + 10 agitata_AICART_agitata_c upper bound + 10 agitata_UHGADA_agitata_c lower bound + 10 agitata_UHGADA_agitata_c upper bound + 10 agitata_rxn03147_agitata_c0_agitata_c upper bound + 10 agitata_LPADSS_agitata_c lower bound + 10 agitata_LPADSS_agitata_c upper bound + 10 agitata_rxn03164_agitata_c0_agitata_c upper bound + 10 agitata_rxn03167_agitata_c0_agitata_c upper bound + 10 agitata_r0708_agitata_c lower bound + 10 agitata_PRICIh_agitata_c lower bound + 10 agitata_PRICIh_agitata_c upper bound + 10 agitata_TDSK_agitata_c upper bound + 10 agitata_MOAT_agitata_c upper bound + 10 agitata_rxn03194_agitata_c0_agitata_c lower bound + 10 agitata_rxn03194_agitata_c0_agitata_c upper bound + 10 agitata__3DH5HPBMTm_agitata_c lower bound + 10 agitata__3DH5HPBMTm_agitata_c upper bound + 10 agitata_HACD7_agitata_c lower bound + 10 agitata_HACD7_agitata_c upper bound + 10 agitata_ECOAH7_agitata_c lower bound + 10 agitata_ECOAH7_agitata_c upper bound + 10 agitata_ECOAH6_agitata_c lower bound + 10 agitata_ECOAH6_agitata_c upper bound + 10 agitata_HACD5_agitata_c lower bound + 10 agitata_HACD5_agitata_c upper bound + 10 agitata_ACACT5r_1_agitata_c lower bound + 10 agitata_ACACT5r_1_agitata_c upper bound + 10 agitata_HACD4_agitata_c lower bound + 10 agitata_HACD4_agitata_c upper bound + 10 agitata_ECOAH4_agitata_c lower bound + 10 agitata_ECOAH4_agitata_c upper bound + 10 agitata_HACD3_agitata_c lower bound + 10 agitata_HACD3_agitata_c upper bound + 10 agitata_ECOAH3_agitata_c lower bound + 10 agitata_ECOAH3_agitata_c upper bound + 10 agitata_rxn03248_agitata_c0_agitata_c lower bound + 10 agitata_rxn03248_agitata_c0_agitata_c upper bound + 10 agitata_HACD2_agitata_c lower bound + 10 agitata_HACD2_agitata_c upper bound + 10 agitata_ECOAH2_agitata_c lower bound + 10 agitata_ECOAH2_agitata_c upper bound + 10 agitata_rxn03251_agitata_c0_agitata_c lower bound + 10 agitata_rxn03251_agitata_c0_agitata_c upper bound + 10 agitata_ACOAD4_1_agitata_c lower bound + 10 agitata_ACOAD4f_agitata_c lower bound + 10 agitata_ACOAD4f_agitata_c upper bound + 10 agitata_rxn03254_agitata_c0_agitata_c lower bound + 10 agitata_rxn03254_agitata_c0_agitata_c upper bound + 10 agitata_rxn03263_agitata_c0_agitata_c lower bound + 10 agitata_rxn03263_agitata_c0_agitata_c upper bound + 10 agitata_rxn03269_agitata_c0_agitata_c lower bound + 10 agitata_rxn03269_agitata_c0_agitata_c upper bound + 10 agitata_rxn03282_agitata_c0_agitata_c lower bound + 10 agitata_rxn03282_agitata_c0_agitata_c upper bound + 10 agitata_rxn03287_agitata_c0_agitata_c lower bound + 10 agitata_rxn03287_agitata_c0_agitata_c upper bound + 10 agitata_rxn03289_agitata_c0_agitata_c lower bound + 10 agitata_rxn03289_agitata_c0_agitata_c upper bound + 10 agitata_HICITDm_agitata_c lower bound + 10 agitata_HICITDm_agitata_c upper bound + 10 agitata__34DHOXPEGOX_agitata_c lower bound + 10 agitata__34DHOXPEGOX_agitata_c upper bound + 10 agitata_rxn03335_agitata_c0_agitata_c lower bound + 10 agitata_rxn03335_agitata_c0_agitata_c upper bound + 10 agitata_rxn03340_agitata_c0_agitata_c lower bound + 10 agitata_rxn03340_agitata_c0_agitata_c upper bound + 10 agitata_rxn03343_agitata_c0_agitata_c lower bound + 10 agitata_rxn03343_agitata_c0_agitata_c upper bound + 10 agitata_rxn03354_agitata_c0_agitata_c lower bound + 10 agitata_rxn03354_agitata_c0_agitata_c upper bound + 10 agitata_rxn03356_agitata_c0_agitata_c lower bound + 10 agitata_rxn03356_agitata_c0_agitata_c upper bound + 10 agitata_SELCYSTGL_agitata_c lower bound + 10 agitata_SELCYSTGL_agitata_c upper bound + 10 agitata_SELCYSTL_agitata_c upper bound + 10 agitata_rxn03382_agitata_c0_agitata_c lower bound + 10 agitata_rxn03382_agitata_c0_agitata_c upper bound + 10 agitata_rxn03383_agitata_c0_agitata_c lower bound + 10 agitata_rxn03383_agitata_c0_agitata_c upper bound + 10 agitata_OHPHM_agitata_c lower bound + 10 agitata_OHPHM_agitata_c upper bound + 10 agitata_rxn03400_agitata_c0_agitata_c lower bound + 10 agitata_rxn03400_agitata_c0_agitata_c upper bound + 10 agitata_rxn03408_agitata_c0_agitata_c lower bound + 10 agitata_rxn03408_agitata_c0_agitata_c upper bound + 10 agitata_rxn03419_agitata_c0_agitata_c lower bound + 10 agitata_rxn03419_agitata_c0_agitata_c upper bound + 10 agitata_r0777_agitata_c lower bound + 10 agitata_r0777_agitata_c upper bound + 10 agitata_rxn03424_agitata_c0_agitata_c lower bound + 10 agitata_rxn03424_agitata_c0_agitata_c upper bound + 10 agitata_rxn03435_agitata_c0_agitata_c lower bound + 10 agitata_rxn03435_agitata_c0_agitata_c upper bound + 10 agitata_rxn03436_agitata_c0_agitata_c lower bound + 10 agitata_rxn03436_agitata_c0_agitata_c upper bound + 10 agitata_rxn03437_agitata_c0_agitata_c upper bound + 10 agitata_MOAT2_agitata_c upper bound + 10 agitata_OHPBAT_agitata_c lower bound + 10 agitata_OHPBAT_agitata_c upper bound + 10 agitata__4HTHRS_agitata_c lower bound + 10 agitata__4HTHRS_agitata_c upper bound + 10 agitata_rxn03455_agitata_c0_agitata_c lower bound + 10 agitata_rxn03455_agitata_c0_agitata_c upper bound + 10 agitata_AGMHE_agitata_c lower bound + 10 agitata_AGMHE_agitata_c upper bound + 10 agitata_rxn03535_agitata_c0_agitata_c lower bound + 10 agitata_rxn03535_agitata_c0_agitata_c upper bound + 10 agitata_ACBIPGT_agitata_c lower bound + 10 agitata_ACBIPGT_agitata_c upper bound + 10 agitata_rxn03540_agitata_c0_agitata_c upper bound + 10 agitata_rxn03546_agitata_c0_agitata_c lower bound + 10 agitata_rxn03546_agitata_c0_agitata_c upper bound + 10 agitata_rxn03550_agitata_c0_agitata_c lower bound + 10 agitata_rxn03550_agitata_c0_agitata_c upper bound + 10 agitata_rxn03551_agitata_c0_agitata_c upper bound + 10 agitata_rxn03583_agitata_c0_agitata_c lower bound + 10 agitata_rxn03583_agitata_c0_agitata_c upper bound + 10 agitata_rxn03584_agitata_c0_agitata_c lower bound + 10 agitata_rxn03584_agitata_c0_agitata_c upper bound + 10 agitata_rxn03598_agitata_c0_agitata_c lower bound + 10 agitata_rxn03598_agitata_c0_agitata_c upper bound + 10 agitata_rxn03601_agitata_c0_agitata_c lower bound + 10 agitata_rxn03601_agitata_c0_agitata_c upper bound + 10 agitata_rxn03638_agitata_c0_agitata_c upper bound + 10 agitata_rxn03654_agitata_c0_agitata_c lower bound + 10 agitata_rxn03654_agitata_c0_agitata_c upper bound + 10 agitata_rxn03674_agitata_c0_agitata_c upper bound + 10 agitata_rxn03796_agitata_c0_agitata_c lower bound + 10 agitata_rxn03796_agitata_c0_agitata_c upper bound + 10 agitata_rxn03798_agitata_c0_agitata_c lower bound + 10 agitata_rxn03798_agitata_c0_agitata_c upper bound + 10 agitata_ADCL_agitata_c upper bound + 10 agitata_rxn03860_agitata_c0_agitata_c lower bound + 10 agitata_rxn03860_agitata_c0_agitata_c upper bound + 10 agitata_rxn03861_agitata_c0_agitata_c lower bound + 10 agitata_rxn03869_agitata_c0_agitata_c upper bound + 10 agitata_rxn03874_agitata_c0_agitata_c lower bound + 10 agitata_rxn03874_agitata_c0_agitata_c upper bound + 10 agitata_rxn03895_agitata_c0_agitata_c lower bound + 10 agitata_rxn03895_agitata_c0_agitata_c upper bound + 10 agitata_rxn03901_agitata_c0_agitata_c upper bound + 10 agitata_rxn03903_agitata_c0_agitata_c lower bound + 10 agitata_rxn03903_agitata_c0_agitata_c upper bound + 10 agitata_rxn03904_agitata_c0_agitata_c lower bound + 10 agitata_rxn03904_agitata_c0_agitata_c upper bound + 10 agitata_CMS_agitata_c lower bound + 10 agitata_CMS_agitata_c upper bound + 10 agitata_CDPMEK_agitata_c upper bound + 10 agitata_DXPS_agitata_c upper bound + 10 agitata_MCS_agitata_c upper bound + 10 agitata_GMHEPAT_agitata_c lower bound + 10 agitata_GMHEPAT_agitata_c upper bound + 10 agitata_rxn03917_agitata_c0_agitata_c lower bound + 10 agitata_rxn03917_agitata_c0_agitata_c upper bound + 10 agitata_rxn03918_agitata_c0_agitata_c upper bound + 10 agitata_rxn03919_agitata_c0_agitata_c upper bound + 10 agitata_rxn03923_agitata_c0_agitata_c upper bound + 10 agitata_UAGPT2_agitata_c lower bound + 10 agitata_UAGPT2_agitata_c upper bound + 10 agitata_rxn03934_agitata_c0_agitata_c lower bound + 10 agitata_rxn03934_agitata_c0_agitata_c upper bound + 10 agitata_rxn03935_agitata_c0_agitata_c lower bound + 10 agitata_rxn03935_agitata_c0_agitata_c upper bound + 10 agitata_rxn03951_agitata_c0_agitata_c lower bound + 10 agitata_rxn03951_agitata_c0_agitata_c upper bound + 10 agitata_rxn03955_agitata_c0_agitata_c lower bound + 10 agitata_rxn03955_agitata_c0_agitata_c upper bound + 10 agitata_DXPRIi_agitata_c lower bound + 10 agitata_DXPRIi_agitata_c upper bound + 10 agitata_FMNRx_agitata_c lower bound + 10 agitata_FLDO_agitata_c lower bound + 10 agitata_GTHAMPOR_agitata_c lower bound + 10 agitata_rxn04005_agitata_c0_agitata_c lower bound + 10 agitata_rxn04005_agitata_c0_agitata_c upper bound + 10 agitata_rxn04113_agitata_c0_agitata_c upper bound + 10 agitata_rxn04234_agitata_c0_agitata_c lower bound + 10 agitata_rxn04234_agitata_c0_agitata_c upper bound + 10 agitata_rxn04274_agitata_c0_agitata_c lower bound + 10 agitata_rxn04274_agitata_c0_agitata_c upper bound + 10 agitata_rxn04275_agitata_c0_agitata_c lower bound + 10 agitata_rxn04275_agitata_c0_agitata_c upper bound + 10 agitata_rxn04308_agitata_c0_agitata_c upper bound + 10 agitata_ADCPS2_agitata_c upper bound + 10 agitata_THRPD_agitata_c upper bound + 10 agitata_rxn04443_agitata_c0_agitata_c lower bound + 10 agitata_rxn04443_agitata_c0_agitata_c upper bound + 10 agitata_R15BPK_agitata_c lower bound + 10 agitata_R15BPK_agitata_c upper bound + 10 agitata_rxn04653_agitata_c0_agitata_c upper bound + 10 agitata_rxn04676_agitata_c0_agitata_c lower bound + 10 agitata_rxn04676_agitata_c0_agitata_c upper bound + 10 agitata_rxn04677_agitata_c0_agitata_c upper bound + 10 agitata_rxn04678_agitata_c0_agitata_c lower bound + 10 agitata_rxn04678_agitata_c0_agitata_c upper bound + 10 agitata_CPPPGO2_agitata_c upper bound + 10 agitata_rxn04726_agitata_c0_agitata_c lower bound + 10 agitata_rxn04726_agitata_c0_agitata_c upper bound + 10 agitata_rxn04736_agitata_c0_agitata_c lower bound + 10 agitata_rxn04736_agitata_c0_agitata_c upper bound + 10 agitata_HADPCOADH3_agitata_c lower bound + 10 agitata_rxn04751_agitata_c0_agitata_c lower bound + 10 agitata_rxn04751_agitata_c0_agitata_c upper bound + 10 agitata_rxn04789_agitata_c0_agitata_c lower bound + 10 agitata_rxn04789_agitata_c0_agitata_c upper bound + 10 agitata_rxn04793_agitata_c0_agitata_c upper bound + 10 agitata_rxn04951_agitata_c0_agitata_c lower bound + 10 agitata_rxn04951_agitata_c0_agitata_c upper bound + 10 agitata_rxn05003_agitata_c0_agitata_c lower bound + 10 agitata_rxn05003_agitata_c0_agitata_c upper bound + 10 agitata_rxn05005_agitata_c0_agitata_c lower bound + 10 agitata_rxn05005_agitata_c0_agitata_c upper bound + 10 agitata_rxn05006_agitata_c0_agitata_c lower bound + 10 agitata_rxn05006_agitata_c0_agitata_c upper bound + 10 agitata_rxn05028_agitata_c0_agitata_c upper bound + 10 agitata_rxn05029_agitata_c0_agitata_c lower bound + 10 agitata_rxn05029_agitata_c0_agitata_c upper bound + 10 agitata_DB4PS_agitata_c upper bound + 10 agitata_ADCPS1_agitata_c upper bound + 10 agitata_rxn05059_agitata_c0_agitata_c upper bound + 10 agitata_ARAT_agitata_c lower bound + 10 agitata_ARAT_agitata_c upper bound + 10 agitata_rxn05114_agitata_c0_agitata_c upper bound + 10 agitata_RE0691C_agitata_c lower bound + 10 agitata_RE0691C_agitata_c upper bound + 10 agitata_PIabc upper bound + 10 agitata_GLCabc upper bound + 10 agitata_rxn05148_c0 upper bound + 10 agitata_rxn05149_c0 upper bound + 10 agitata_ZNabc upper bound + 10 agitata_SULabc upper bound + 10 agitata_LEUabc upper bound + 10 agitata_GALabc upper bound + 10 agitata_PTRCabc upper bound + 10 agitata_rxn05166_c0 upper bound + 10 agitata_rxn05167_c0 upper bound + 10 agitata_VALabc upper bound + 10 agitata_rxn05169_c0 upper bound + 10 agitata_MALTabc upper bound + 10 agitata_NO3abcpp upper bound + 10 agitata_rxn05173_c0 upper bound + 10 agitata_rxn05174_c0 upper bound + 10 agitata_SPMDabc upper bound + 10 agitata_TSULabc upper bound + 10 agitata_ILEabc upper bound + 10 agitata_FE3abc upper bound + 10 agitata_rxn05207_c0 lower bound + 10 agitata_rxn05207_c0 upper bound + 10 agitata_rxn05210_c0 lower bound + 10 agitata_rxn05210_c0 upper bound + 10 agitata_rxn05216_c0 lower bound + 10 agitata_rxn05216_c0 upper bound + 10 agitata_rxn05217_c0 lower bound + 10 agitata_rxn05217_c0 upper bound + 10 agitata_METabc upper bound + 10 agitata_rxn05229_agitata_c0_agitata_c upper bound + 10 agitata_RNDR1_agitata_c upper bound + 10 agitata_RNDR2_agitata_c upper bound + 10 agitata_CYSabc upper bound + 10 agitata_rxn05251_agitata_c0_agitata_c upper bound + 10 agitata_rxn05252_agitata_c0_agitata_c upper bound + 10 agitata_APSR_agitata_c upper bound + 10 agitata_TDSRh_agitata_c upper bound + 10 agitata_rxn05293_agitata_c0_agitata_c upper bound + 10 agitata_rxn05297_c0 lower bound + 10 agitata_rxn05297_c0 upper bound + 10 agitata_rxn05298_c0 lower bound + 10 agitata_rxn05298_c0 upper bound + 10 agitata_rxn05299_c0 lower bound + 10 agitata_rxn05299_c0 upper bound + 10 agitata_rxn05303_c0 lower bound + 10 agitata_rxn05303_c0 upper bound + 10 agitata_rxn05305_c0 upper bound + 10 agitata_PIt2m lower bound + 10 agitata_PIt2m upper bound + 10 agitata_rxn05322_agitata_c0_agitata_c lower bound + 10 agitata_rxn05323_agitata_c0_agitata_c lower bound + 10 agitata_rxn05324_agitata_c0_agitata_c lower bound + 10 agitata_rxn05325_agitata_c0_agitata_c lower bound + 10 agitata_rxn05326_agitata_c0_agitata_c lower bound + 10 agitata_rxn05327_agitata_c0_agitata_c lower bound + 10 agitata__3HAD40_1_agitata_c upper bound + 10 agitata__3HAD60_agitata_c lower bound + 10 agitata__3HAD60_agitata_c upper bound + 10 agitata__3HAD160_agitata_c lower bound + 10 agitata__3HAD160_agitata_c upper bound + 10 agitata__3HAD100_agitata_c lower bound + 10 agitata__3HAD100_agitata_c upper bound + 10 agitata__3HAD80_agitata_c upper bound + 10 agitata__3HAD140_agitata_c lower bound + 10 agitata__3HAD140_agitata_c upper bound + 10 agitata__3OAR160_agitata_c lower bound + 10 agitata__3OAR160_agitata_c upper bound + 10 agitata__3OAR60_agitata_c lower bound + 10 agitata__3OAR60_agitata_c upper bound + 10 agitata__3OAR100_agitata_c lower bound + 10 agitata__3OAR40_1_agitata_c lower bound + 10 agitata__3OAR40_1_agitata_c upper bound + 10 agitata__3OAR120_agitata_c lower bound + 10 agitata__3OAR120_agitata_c upper bound + 10 agitata__3OAR80_agitata_c lower bound + 10 agitata__3OAR80_agitata_c upper bound + 10 agitata__3OAR140_agitata_c lower bound + 10 agitata__3OAR140_agitata_c upper bound + 10 agitata_rxn05343_agitata_c0_agitata_c upper bound + 10 agitata_rxn05344_agitata_c0_agitata_c upper bound + 10 agitata_rxn05345_agitata_c0_agitata_c upper bound + 10 agitata_rxn05346_agitata_c0_agitata_c upper bound + 10 agitata_KAS14_agitata_c upper bound + 10 agitata_rxn05348_agitata_c0_agitata_c upper bound + 10 agitata_ACOATA_agitata_c lower bound + 10 agitata_ACOATA_agitata_c upper bound + 10 agitata_rxn05350_agitata_c0_agitata_c upper bound + 10 agitata_rxn05352_agitata_c0_agitata_c lower bound + 10 agitata_rxn05353_agitata_c0_agitata_c lower bound + 10 agitata_rxn05355_agitata_c0_agitata_c lower bound + 10 agitata_rxn05356_agitata_c0_agitata_c lower bound + 10 agitata_rxn05357_agitata_c0_agitata_c lower bound + 10 agitata_MCOATA_agitata_c upper bound + 10 agitata_NH4t lower bound + 10 agitata_NH4t upper bound + 10 agitata_rxn05469_c0 lower bound + 10 agitata_rxn05469_c0 upper bound + 10 agitata_ACt2ipp lower bound + 10 agitata_ACt2ipp upper bound + 10 agitata_rxn05500_c0 lower bound + 10 agitata_rxn05500_c0 upper bound + 10 agitata_ASO3tex lower bound + 10 agitata_ASO3tex upper bound + 10 agitata_CA2abc1 upper bound + 10 agitata_rxn05516_c0 upper bound + 10 agitata_rxn05526_c0 upper bound + 10 agitata_CU2abcpp upper bound + 10 agitata_rxn05555_c0 upper bound + 10 agitata_rxn05560_c0 upper bound + 10 agitata_rxn05561_c0 lower bound + 10 agitata_rxn05561_c0 upper bound + 10 agitata_Kt2pp lower bound + 10 agitata_Kt2pp upper bound + 10 agitata_rxn05605_c0 lower bound + 10 agitata_rxn05605_c0 upper bound + 10 agitata_MOBDabc upper bound + 10 agitata_NA1ATPaseh upper bound + 10 agitata_NO2t3 lower bound + 10 agitata_NO2t3 upper bound + 10 agitata_rxn05627_c0 lower bound + 10 agitata_rxn05627_c0 upper bound + 10 agitata_rxn05628_c0 lower bound + 10 agitata_rxn05628_c0 upper bound + 10 agitata_rxn05634_c0 lower bound + 10 agitata_rxn05634_c0 upper bound + 10 agitata_rxn05635_c0 upper bound + 10 agitata_rxn05641_c0 upper bound + 10 agitata_RMNt lower bound + 10 agitata_RMNt upper bound + 10 agitata_rxn05651_c0 lower bound + 10 agitata_rxn05651_c0 upper bound + 10 agitata_rxn05654_c0 lower bound + 10 agitata_rxn05654_c0 upper bound + 10 agitata_XTSNt2 lower bound + 10 agitata_XTSNt2 upper bound + 10 agitata_rxn05691_c0 lower bound + 10 agitata_rxn05691_c0 upper bound + 10 agitata_AHSERL4_agitata_c upper bound + 10 agitata_rxn05736_agitata_c0_agitata_c upper bound + 10 agitata_rxn05760_agitata_c0_agitata_c lower bound + 10 agitata_KATp_agitata_c lower bound + 10 agitata_KATp_agitata_c upper bound + 10 agitata_rxn05833_agitata_c0_agitata_c upper bound + 10 agitata_rxn05902_agitata_c0_agitata_c lower bound + 10 agitata_rxn05910_agitata_c0_agitata_c lower bound + 10 agitata_rxn05937_agitata_c0_agitata_c upper bound + 10 agitata_rxn05938_agitata_c0_agitata_c lower bound + 10 agitata_rxn05938_agitata_c0_agitata_c upper bound + 10 agitata_rxn05955_agitata_c0_agitata_c lower bound + 10 agitata_rxn05955_agitata_c0_agitata_c upper bound + 10 agitata_SHSL2_agitata_c lower bound + 10 agitata_SHSL2_agitata_c upper bound + 10 agitata_rxn05965_agitata_c0_agitata_c lower bound + 10